Pentose phosphate pathway - Limnohabitans sp. 103DPR2
KEGG pathway lim00030
Organism: Limnohabitans sp. 103DPR2 (Prokaryotes > Bacteria > Betaproteobacteria > Limnohabitans)
The steps and any description are KEGG's general ones. This genome's genes are matched to them by orthology.
Class: Metabolism > Carbohydrate metabolism

[Pentose phosphate pathway, non-oxidative phase, fructose-6P => ribose-5P (module M00007, complete in this genome)]
Step 1: D-Fructose 6-phosphate + D-Glyceraldehyde 3-phosphate <=> D-Erythrose 4-phosphate + D-Xylulose 5-phosphate (R01067, EC 2.2.1.1). Catalysed by transketolase: tktA (L103DPR2_00257), tktB (L103DPR2_00945), dxs_1 (L103DPR2_00946).
Step 2: D-Erythrose 4-phosphate + D-Fructose 6-phosphate <=> Sedoheptulose 7-phosphate + D-Glyceraldehyde 3-phosphate. Sedoheptulose 7-phosphate + D-Glyceraldehyde 3-phosphate <=> D-Erythrose 4-phosphate + D-Fructose 6-phosphate (R08575, EC 2.2.1.2). Catalysed by transaldolase: tal (L103DPR2_00684).
Step 3: Sedoheptulose 7-phosphate + D-Glyceraldehyde 3-phosphate <=> D-Ribose 5-phosphate + D-Xylulose 5-phosphate (R01641, EC 2.2.1.1). Catalysed by transketolase: tktA, tktB, dxs_1.
Step 4: D-Xylulose 5-phosphate <=> D-Ribulose 5-phosphate. D-Ribulose 5-phosphate <=> D-Xylulose 5-phosphate (R01529, EC 5.1.3.1). Catalysed by ribulose-phosphate 3-epimerase: rpe (L103DPR2_00485).
Step 5: D-Ribulose 5-phosphate <=> D-Ribose 5-phosphate. D-Ribose 5-phosphate <=> D-Ribulose 5-phosphate (R01056, EC 5.3.1.6). Catalysed by ribose 5-phosphate isomerase A: rpiA (L103DPR2_01858).

[Pentose phosphate pathway (Pentose phosphate cycle) (module M00004, partly present)]
Step 1: beta-D-Glucose 6-phosphate => D-Glucono-1,5-lactone 6-phosphate. beta-D-Glucose 6-phosphate + NADP+ <=> D-Glucono-1,5-lactone 6-phosphate + NADPH + H+ (R02736, EC 1.1.1.363, 1.1.1.49). Catalysed by glucose-6-phosphate 1-dehydrogenase: zwf (L103DPR2_00683). Alternatively: beta-D-Glucose 6-phosphate + NAD+ <=> D-Glucono-1,5-lactone 6-phosphate + NADH + H+ (R10907, EC 1.1.1.363). Catalysed by glucose-6-phosphate 1-dehydrogenase: zwf.
Step 2: D-Glucono-1,5-lactone 6-phosphate => 6-Phospho-D-gluconate. Reaction R02035. No gene is listed for this step.
Step 3: 6-Phospho-D-gluconate => D-Ribulose 5-phosphate. 6-Phospho-D-gluconate + NADP+ <=> D-Ribulose 5-phosphate + CO2 + NADPH + H+ (R01528, EC 1.1.1.44). Catalysed by 6-phosphogluconate dehydrogenase: gndA (L103DPR2_02775). Alternatively: 6-Phospho-D-gluconate + NAD+ <=> D-Ribulose 5-phosphate + CO2 + NADH + H+ (R10221, EC 1.1.1.343). Catalysed by 6-phosphogluconate dehydrogenase: gndA.
Step 4: D-Ribulose 5-phosphate <=> D-Xylulose 5-phosphate. Reaction R01529 (rpe), as in step 4 of module M00007.
Step 5: From the product of step 3: D-Ribulose 5-phosphate <=> D-Ribose 5-phosphate. Reaction R01056 (rpiA), as in step 5 of module M00007.
Step 6: D-Ribose 5-phosphate + D-Xylulose 5-phosphate <=> Sedoheptulose 7-phosphate + D-Glyceraldehyde 3-phosphate. Reaction R01641 (tktA, tktB, dxs_1), as in step 3 of module M00007.
Step 7: Sedoheptulose 7-phosphate + D-Glyceraldehyde 3-phosphate <=> D-Erythrose 4-phosphate + D-Fructose 6-phosphate. Reaction R08575 (tal), as in step 2 of module M00007.
Step 8: D-Erythrose 4-phosphate + D-Xylulose 5-phosphate <=> D-Fructose 6-phosphate + D-Glyceraldehyde 3-phosphate. Reaction R01067 (tktA, tktB, dxs_1), as in step 1 of module M00007.
Step 9: D-Fructose 6-phosphate <=> alpha-D-Glucose 6-phosphate. alpha-D-Glucose 6-phosphate <=> D-Fructose 6-phosphate (R13199, EC 5.3.1.9). Catalysed by glucose-6-phosphate isomerase: pgi (L103DPR2_00685).
Step 10: alpha-D-Glucose 6-phosphate <=> beta-D-Glucose 6-phosphate (R02739, EC 5.3.1.9). Catalysed by glucose-6-phosphate isomerase: pgi.

[Entner-Doudoroff pathway, glucose-6P => glyceraldehyde-3P + pyruvate (module M00008, partly present)]
Step 1: beta-D-Glucose 6-phosphate => D-Glucono-1,5-lactone 6-phosphate. Reaction R02736 (zwf), as in step 1 of module M00004.
Step 2: D-Glucono-1,5-lactone 6-phosphate => 6-Phospho-D-gluconate. Reaction R02035. No gene is listed for this step.
Step 3: 6-Phospho-D-gluconate => 2-Dehydro-3-deoxy-6-phospho-D-gluconate. 6-Phospho-D-gluconate <=> 2-Dehydro-3-deoxy-6-phospho-D-gluconate + H2O (R02036, EC 4.2.1.12). Catalysed by phosphogluconate dehydratase: edd (L103DPR2_01303).
Step 4: 2-Dehydro-3-deoxy-6-phospho-D-gluconate <=> D-Glyceraldehyde 3-phosphate + Pyruvate (R05605, EC 4.1.2.14). Catalysed by 2-dehydro-3-deoxyphosphogluconate aldolase / (4S)-4-hydroxy-2-oxoglutarate aldolase: eda (L103DPR2_01304).

[Further reactions]
D-Fructose 1,6-bisphosphate <=> D-Glyceraldehyde 3-phosphate. D-Fructose 1,6-bisphosphate <=> Glycerone phosphate + D-Glyceraldehyde 3-phosphate (R01068, EC 4.1.2.13). Catalysed by fructose-bisphosphate aldolase, class II: fda (L103DPR2_00166).
D-Ribose 5-phosphate <=> 5-Phospho-alpha-D-ribose 1-diphosphate. ATP + D-Ribose 5-phosphate <=> AMP + 5-Phospho-alpha-D-ribose 1-diphosphate (R01049, EC 2.7.6.1). Catalysed by ribose-phosphate pyrophosphokinase: prs (L103DPR2_00889).
2-Dehydro-3-deoxy-D-gluconate => 2-Dehydro-3-deoxy-6-phospho-D-gluconate. ATP + 2-Dehydro-3-deoxy-D-gluconate <=> ADP + 2-Dehydro-3-deoxy-6-phospho-D-gluconate (R01541, EC 2.7.1.45). Catalysed by 2-dehydro-3-deoxygluconokinase: kdgK_3 (L103DPR2_02534).
D-Fructose 1,6-bisphosphate => D-Fructose 6-phosphate. D-Fructose 1,6-bisphosphate + H2O <=> D-Fructose 6-phosphate + Orthophosphate (R00762, EC 3.1.3.11). Catalysed by fructose-1,6-bisphosphatase I: fbp_3 (L103DPR2_02352).
alpha-D-Glucose 6-phosphate <=> beta-D-Fructose 6-phosphate (R02740, EC 5.3.1.9). Catalysed by glucose-6-phosphate isomerase: pgi.
D-Gluconic acid => 6-Phospho-D-gluconate. ATP + D-Gluconic acid <=> ADP + 6-Phospho-D-gluconate (R01737, EC 2.7.1.12). Catalysed by gluconokinase: gntK (L103DPR2_01978).
D-Gluconic acid <=> 2-Keto-D-gluconic acid. D-Gluconic acid + NADP+ <=> 2-Keto-D-gluconic acid + NADPH + H+ (R01739, EC 1.1.1.215). Catalysed by glyoxylate/hydroxypyruvate/2-ketogluconate reductase: ghrB_2 (L103DPR2_02136).
D-Glycerate => 2-Phospho-D-glycerate. D-Glycerate + ATP <=> 2-Phospho-D-glycerate + ADP (R08572, EC 2.7.1.165). Catalysed by glycerate 2-kinase: ttuD (L103DPR2_01162).
D-Glucono-1,5-lactone => D-Gluconic acid. D-Glucono-1,5-lactone + H2O <=> D-Gluconic acid (R01519, EC 3.1.1.17). Catalysed by gluconolactonase: gnl (L103DPR2_01028).

[Modules complete in this genome]
PRPP biosynthesis, ribose-5P => PRPP (M00005)
Pentose phosphate pathway, non-oxidative phase, fructose-6P => ribose-5P (M00007)
